N-Glycan biosynthesis in Corynebacterium pseudotuberculosis 267
Subsystem of Path2Models BMID000000142514, a genome-scale metabolic model of Corynebacterium pseudotuberculosis 267. It holds 1 reaction and 1 gene.
The model assigns no subsystems; reactions are grouped by the KEGG pathway of their KEGG reaction, so a group may be only a fragment of its pathway. Arrows are two-way because the pipeline did not curate directions.

1. GDPmannose:dolichyl-phosphate O-beta-D-mannosyltransferase, EC 2.4.1.83
   H(+) + GDP-alpha-D-mannose + Dolichyl phosphate ⇌ Dolichyl phosphate D-mannose + GDP(2-)  (intracellular)
   Genes: Cp267_1064